GCF_001421965 (apachecolab/GEM-Generation-Pipeline): Fatty Acid Metabolism
Organism: an organism or community that the file does not name
125 reactions and 5 genes.
The model file names no subsystems; reactions are grouped by the subsystem or pathway that their identifiers have in BiGG, VMH, KEGG or MetaCyc, so a group may be only a fragment of its pathway.

1. Acyl CoA dehydrogenase  acyl CoA dehydrogenase  oleicyl CoA   C181d9 (ACOAD26f)
   FAD + Octadecenoyl-CoA (n-C18:1CoA) ⇌ FADH2 + Trans cis octadeca 2 9 dienoyl CoA  (cytosol)

2. 3 hydroxyacyl CoA dehydratase  3 hydroxy  9Z  octadecenyl CoA (ECOAH29)
   S 3 hydroxy 9Z octadecenyl CoA ⇌ H2O + Trans cis octadeca 2 9 dienoyl CoA  (cytosol)
   Genes: WP_056003460.1

3. 3 hydroxyacyl CoA dehydratase  3 hydroxy  11Z  octadecenyl CoA (ECOAH25)
   3 hydroxy 11Z octadecenyl CoA ⇌ H2O + Trans cis octadeca 2 11 dienoyl CoA  (cytosol)
   Genes: WP_056003460.1

4. Acyl CoA dehydrogenase  vaccenyl CoA (ACOAD22f)
   FAD + Vaccenyl coenzyme A ⇌ FADH2 + Trans cis octadeca 2 11 dienoyl CoA  (cytosol)

5. 3 hydroxyacyl CoA dehydratase  3 hydroxy  9Z  hexadecenyl CoA (ECOAH26)
   S 3 hydroxy 9Z hexadecenyl CoA ⇌ H2O + (E)-hexadec-2-enoyl-CoA  (cytosol)
   Genes: WP_056003460.1

6. Acyl CoA dehydrogenase  cis hexadec 9 enoyl CoA (ACOAD23f)
   FAD + Hexadecenoyl-CoA (n-C16:1CoA) ⇌ FADH2 + (E)-hexadec-2-enoyl-CoA  (cytosol)

7. 3 hydroxyacyl CoA dehydratase  3 hydroxy  7Z  tetradecenyl CoA (ECOAH27)
   S 3 hydroxy 7Z tetradecenyl CoA ⇌ H2O + Trans cis tetradeca 2 7 dienoyl CoA  (cytosol)
   Genes: WP_056003460.1

8. Acyl CoA dehydrogenase  cis tetradec 7 enoyl CoA (ACOAD24f)
   FAD + Tetradecenoyl-CoA (n-C14:1CoA) ⇌ FADH2 + Trans cis tetradeca 2 7 dienoyl CoA  (cytosol)

9. 3 hydroxyacyl CoA dehydratase  3 hydroxy  5Z  dodedecenyl CoA (ECOAH28)
   S 3 hydroxy 5Z dodedecenyl CoA ⇌ Trans cis dodedeca 2 5 dienoyl CoA + H2O  (cytosol)
   Genes: WP_056003460.1

10. Acyl CoA dehydrogenase  cis dodedec 5 enoyl CoA  C121d5 (ACOAD25f)
   Cis dodedec 5 enoyl CoA + FAD + H+ ⇌ Trans cis dodedeca 2 5 dienoyl CoA + FADH2  (cytosol)

11. 3 hydroxyacyl CoA dehydratase  3 hydroxy  7Z  hexadecenyl CoA (ECOAH30)
   S 3 hydroxy 7Z hexadecenyl CoA ⇌ H2O + Trans cis hexadeca 2 7 dienoyl CoA  (cytosol)
   Genes: WP_056003460.1

12. Acyl CoA dehydrogenase  cis hexadec 7 enoyl CoA (ACOAD27f)
   FAD + Cis hexadec 7 enoyl CoA ⇌ FADH2 + Trans cis hexadeca 2 7 dienoyl CoA  (cytosol)

13. 3 hydroxyacyl CoA dehydratase  3 hydroxy  5Z  tetradecenyl CoA (ECOAH31)
   3-hydroxy-(5Z)-dodecenoyl-CoA ⇌ H2O + Trans cis tetradeca 2 5 dienoyl CoA  (cytosol)
   Genes: WP_056003460.1

14. Acyl CoA dehydrogenase  cis tetradec 5 enoyl CoA (ACOAD28f)
   FAD + Cis tetradec 5 enoyl CoATetradecenoyl CoA n C141d5CoA ⇌ FADH2 + Trans cis tetradeca 2 5 dienoyl CoA  (cytosol)

15. 3 hydroxyacyl CoA dehydratase  3 hydroxy  6Z  octadecenyl CoA (ECOAH32)
   S 3 hydroxy 6Z octadecenyl CoA ⇌ H2O + Trans cis octadeca 2 6 dienoyl CoA  (cytosol)
   Genes: WP_056003460.1

16. Acyl CoA dehydrogenase  petroselenyl CoA (ACOAD29f)
   FAD + Petroselenic coenzyme A + 2 H+ ⇌ FADH2 + Trans cis octadeca 2 6 dienoyl CoA  (cytosol)

17. 3 hydroxyacyl CoA dehydratase  3 hydroxy  4Z  hexadecenyl CoA (ECOAH33)
   S 3 hydroxy 4Z hexadecenyl CoA ⇌ H2O + Trans cis hexadeca 2 4 dienoyl CoA  (cytosol)
   Genes: WP_056003460.1

18. Acyl CoA dehydrogenase  cis hexadec 4 enoyl CoA (ACOAD30f)
   FAD + Cis hexadec 4 enoyl CoA + H+ ⇌ FADH2 + Trans cis hexadeca 2 4 dienoyl CoA  (cytosol)

19. 3 hydroxyacyl CoA dehydratase  3 hydroxy  9Z 12Z  octadec dienyl CoA (ECOAH34)
   S 3 hydroxy 9Z 12Z octadecedienyl CoA ⇌ H2O + Trans cis cis octadeca 2 9 12 trienoyl CoA  (cytosol)
   Genes: WP_056003460.1

20. Acyl CoA dehydrogenase  linoleic coenzyme A (ACOAD31f)
   FAD + Linoleic coenzyme A ⇌ FADH2 + Trans cis cis octadeca 2 9 12 trienoyl CoA + 2 H+  (cytosol)

21. 3 hydroxyacyl CoA dehydratase  3 hydroxy  7Z 10Z  hexadec dienyl CoA (ECOAH35)
   3-hydroxy-(7Z,10Z)-hexadecadienoyl-CoA ⇌ H2O + Trans cis cis hexadeca 2 7 10 trienoyl CoA  (cytosol)
   Genes: WP_056003460.1

22. Acyl CoA dehydrogenase  cis cis hexadec 7 10 dienoyl CoA (ACOAD32f)
   FAD + Cis cis hexadec 7 10 dienoyl CoA ⇌ FADH2 + Trans cis cis hexadeca 2 7 10 trienoyl CoA  (cytosol)

23. 3 hydroxyacyl CoA dehydratase  3 hydroxy  5Z 8Z  tetradec dienyl CoA (ECOAH36)
   S 3 hydroxy 5Z 8Z tetradecedienyl CoA ⇌ H2O + Trans cis cis tetradec 2 5 8 trienoyl CoA  (cytosol)
   Genes: WP_056003460.1

24. Acyl CoA dehydrogenase  cis cis tetradec 5 8 dienoyl CoA (ACOAD33f)
   FAD + Cis cis tetradec 5 8 dienoyl CoA ⇌ FADH2 + Trans cis cis tetradec 2 5 8 trienoyl CoA  (cytosol)

25. 3 hydroxyacyl CoA dehydratase  3 hydroxy  6Z  dodedecenyl CoA (ECOAH37)
   S 3 hydroxy 6Z dodedecenyl CoA ⇌ Trans cis dodedec 2 6 dienoyl CoA + H2O  (cytosol)
   Genes: WP_056003460.1

26. 3 hydroxyacyl CoA dehydratase  3 hydroxy  4Z  decenyl CoA (ECOAH38)
   3 Hydroxy 4Z decenoyl CoA ⇌ 2 trans 4 cis decadienoyl CoA + H2O  (cytosol)
   Genes: WP_056003460.1

27. Acyl CoA dehydrogenase  4 cis decenoyl CoA (ACOAD34f)
   4 cis decenoyl CoA + FAD + 2 H+ ⇌ 2 trans 4 cis decadienoyl CoA + FADH2  (cytosol)

28. Fatty acid CoA ligase  octadecenoate transport via vectoral Co A coupling (FACOAL181d11tpp)
   ATP [cytosol] + CoA [cytosol] + H+ [periplasm] + Vaccenic acid [periplasm] → AMP [cytosol] + H+ [cytosol] + Diphosphate [cytosol] + Vaccenyl coenzyme A [cytosol]

29. Palmitoyl Coenzyme A Hydrolase (HMR_0260)
   H2O + Vaccenyl coenzyme A → CoA + H+ + Vaccenic acid  (cytosol)
   Genes: WP_200910764.1

30. Fatty acid CoA ligase  petroselenic acid transport via vectoral Co A coupling (FACOAL181d6t2pp)
   ATP [cytosol] + CoA [cytosol] + H+ [periplasm] + Petroselaidic acid [periplasm] → AMP [cytosol] + H+ [cytosol] + Diphosphate [cytosol] + Petroselenic coenzyme A [cytosol]

31. Fatty acid CoA ligase  linoleic acid transport via vectoral Co A coupling (FACOAL182t2pp)
   ATP [cytosol] + CoA [cytosol] + H+ [periplasm] + Linoleic acid (all cis C18:2) n-6 [periplasm] → AMP [cytosol] + H+ [cytosol] + Linoleic coenzyme A [cytosol] + Diphosphate [cytosol]

32. Linoleoyl-CoA hydrolase (18:2(9Z,12Z)) (FACOAE1829Z12Z), EC 3.1.2.2
   H2O + Linoleic coenzyme A → CoA + H+ + Linoleic acid (all cis C18:2) n-6  (cytosol)
   Genes: WP_200910764.1
   Rhea 40143, 40144; KEGG R08177; MetaNetX MNXR99136

33. Fatty acid  CoA ligase  nonanoic acid transport via vectoral Co A coupling (FACOAL90t2pp)
   ATP [cytosol] + CoA [cytosol] + H+ [periplasm] + Nonanoate [periplasm] → AMP [cytosol] + H+ [cytosol] + Nonanoyl CoA [cytosol] + Diphosphate [cytosol]

34. Acyl CoA dehydrogenase  nonanoyl CoA (ACOAD11f)
   FAD + Nonanoyl CoA ⇌ FADH2 + Nona 2 enoyl CoA + 2 H+  (cytosol)

35. 3 hydroxyacyl CoA dehydratase  3 hydroxynonanoyl CoA (ECOAH15)
   H2O + Nona 2 enoyl CoA ⇌ 3 Hydroxynonanoyl CoA  (cytosol)
   Genes: WP_056003460.1

36. 3 hydroxyacyl CoA dehydrogenase  3 oxononaryl CoA (HACD11i)
   3 Hydroxynonanoyl CoA + NAD+ → 3 Oxononanoyl CoA + H+ + NADH  (cytosol)

37. Acetyl CoA C acyltransferase  3 oxononaryl CoA (KAT11)
   3 Oxononanoyl CoA + CoA → Acetyl-CoA + Heptanoyl-COA  (cytosol)
   Genes: WP_055994757.1

38. Fatty acid synthase  n C80   lumped reaction (FAS80_L), EC 2.3.1.85
   Acetyl-CoA + 8 H+ + 3 Malonyl CoA + 6 NADPH → 3 CO2 + 4 CoA + 2 H2O + 6 NADP+ + Octanoate (n-C8:0)  (cytosol)
   Genes: WP_056001060.1
   MetaNetX MNXR99416

39. Fatty acid synthase  n C100 (FAS100), EC 2.3.1.85
   3 H+ + Malonyl CoA + 2 NADPH + Octanoate (n-C8:0) → CO2 + CoA + Decanoate (n-C10:0) + H2O + 2 NADP+  (cytosol)
   Genes: WP_056001060.1
   MetaNetX MNXR99382

40. Fatty acid synthase  n C120 (FAS120), EC 2.3.1.85
   Decanoate (n-C10:0) + 3 H+ + Malonyl CoA + 2 NADPH → CO2 + CoA + Dodecanoate (n-C12:0) + H2O + 2 NADP+  (cytosol)
   Genes: WP_056001060.1
   MetaNetX MNXR99386

41. Fatty acid synthase  n C140 (FAS140), EC 2.3.1.85
   Dodecanoate (n-C12:0) + 3 H+ + Malonyl CoA + 2 NADPH → CO2 + CoA + H2O + 2 NADP+ + Tetradecanoate (n-C14:0)  (cytosol)
   Genes: WP_056001060.1
   MetaNetX MNXR99390

42. Fatty acid synthase  n C160 (FAS160), EC 2.3.1.85
   3 H+ + Malonyl CoA + 2 NADPH + Tetradecanoate (n-C14:0) → CO2 + CoA + H2O + Hexadecanoate (n-C16:0) + 2 NADP+  (cytosol)
   Genes: WP_056001060.1
   MetaNetX MNXR99396

43. Fatty acid synthase  n C180 (FAS180), EC 2.3.1.85
   3 H+ + Hexadecanoate (n-C16:0) + Malonyl CoA + 2 NADPH → CO2 + CoA + H2O + 2 NADP+ + Octadecanoate (n-C18:0)  (cytosol)
   Genes: WP_056001060.1
   MetaNetX MNXR99402

44. Fatty acid synthase  n C181 (FAS181)
   4 H+ + Hexadecanoate (n-C16:0) + Malonyl CoA + 3 NADPH + O2 → CO2 + CoA + 3 H2O + 3 NADP+ + Octadecenoate (n-C18:1)  (cytosol)
   Genes: WP_056001060.1
   MetaNetX MNXR99406

45. Fatty acid synthase  n C161 (FAS161)
   4 H+ + Malonyl CoA + 3 NADPH + O2 + Tetradecanoate (n-C14:0) → CO2 + CoA + 3 H2O + Hexadecenoate (n-C16:1) + 3 NADP+  (cytosol)
   Genes: WP_056001060.1
   MetaNetX MNXR99400

46. Acyl CoA dehydrogenase  heptanoyl CoA (ACOAD10f)
   FAD + Heptanoyl-COA + 2 H+ ⇌ FADH2 + Hep 2 enoyl CoA  (cytosol)

47. 3 hydroxyacyl CoA dehydratase  3 hydroxyheptanoyl CoA (ECOAH14)
   H2O + Hep 2 enoyl CoA ⇌ 3 Hydroxyheptanoyl CoA  (cytosol)
   Genes: WP_056003460.1

48. 3 hydroxyacyl CoA dehydrogenase   3 oxoheptaryl CoA (HACD10i)
   3 Hydroxyheptanoyl CoA + NAD+ → 3 oxoheptanoyl CoA + H+ + NADH  (cytosol)

49. Acetyl CoA C acyltransferase  3 oxoheptaryl CoA (KAT10)
   3 oxoheptanoyl CoA + CoA → Acetyl-CoA + Pentanoyl-CoA  (cytosol)
   Genes: WP_055994757.1

50. Fatty acid CoA thioesterase  pentanoate (FACOAE50)
   H2O + Pentanoyl-CoA → CoA + H+ + Pentanoate  (cytosol)
   Genes: WP_200910764.1

51. Fatty acid  CoA ligase  pentanoate (FACOAL50i)
   ATP + CoA + Pentanoate → AMP + Diphosphate + Pentanoyl-CoA  (cytosol)

52. Fatty acid CoA thioesterase  heptanoate (FACOAE70)
   H2O + Heptanoyl-COA → CoA + H+ + Heptanoate  (cytosol)
   Genes: WP_200910764.1

53. Acyl-CoA synthetase (7:0) (FACOAL_70_c)
   ATP + CoA + Heptanoate → AMP + Heptanoyl-COA + Diphosphate  (cytosol)

54. Fatty acid CoA thioesterase  nonanoate (FACOAE90)
   H2O + Nonanoyl CoA → CoA + H+ + Nonanoate  (cytosol)
   Genes: WP_200910764.1

55. Fatty acid  CoA ligase  nonanoic acid (FACOAL90i)
   ATP + CoA + Nonanoate → AMP + Nonanoyl CoA + Diphosphate  (cytosol)

56. Fatty acid  CoA ligase  Phenyl decanoate transport via vectoral Co A coupling (FACOALP100t2pp)
   ATP [cytosol] + CoA [cytosol] + H+ [periplasm] + 10 Phenyldecanoic acid [periplasm] → AMP [cytosol] + H+ [cytosol] + Phenyl Decanoyl CoA Phe C100CoA [cytosol] + Diphosphate [cytosol]

57. Acyl CoA dehydrogenase  Phenyldecanoyl CoA (ACOAD12f)
   FAD + Phenyl Decanoyl CoA Phe C100CoA + 2 H+ ⇌ FADH2 + Phenyl deca 2 enoyl CoA  (cytosol)
   Genes: WP_056004063.1

58. 3 hydroxyacyl CoA dehydratase  3 hydroxyphenyldecanoyl CoA (ECOAH16)
   H2O + Phenyl deca 2 enoyl CoA ⇌ 3 Hydroxyphenyldecanoyl CoA  (cytosol)
   Genes: WP_056003460.1

59. 3 hydroxyacyl CoA dehydrogenase  3 oxophenydecanoyl CoA (HACD12i)
   3 Hydroxyphenyldecanoyl CoA + NAD+ → 3 Oxophenyldecanoyl CoA + H+ + NADH  (cytosol)

60. Acetyl CoA C acyltransferase  3 oxophenyldecanoyl CoA (KAT12)
   3 Oxophenyldecanoyl CoA + CoA → Acetyl-CoA + Phenyl Octanoyl CoA Phe C80CoA  (cytosol)

61. Acyl CoA dehydrogenase  Phenyloctanoyl CoA (ACOAD14f)
   FAD + Phenyl Octanoyl CoA Phe C80CoA + 2 H+ ⇌ FADH2 + Phenyl octa 2 enoyl CoA  (cytosol)
   Genes: WP_056004063.1

62. 3 hydroxyacyl CoA dehydratase  3 hydroxyphenyloctanoyl CoA (ECOAH18)
   H2O + Phenyl octa 2 enoyl CoA ⇌ 3 Hydroxyphenyloctanoyl CoA  (cytosol)
   Genes: WP_056003460.1

63. 3 hydroxyacyl CoA dehydrogenase  3 oxophenyoctanoyl CoA (HACD14i)
   3 Hydroxyphenyloctanoyl CoA + NAD+ → 3 Oxophenyloctanoyl CoA + H+ + NADH  (cytosol)

64. Acetyl CoA C acyltransferase  3 oxophenyloctanoyl CoA (KAT14)
   3 Oxophenyloctanoyl CoA + CoA → Acetyl-CoA + Phenyl Hexanoyl CoA Phe C160CoA  (cytosol)

65. Acyl CoA dehydrogenase  Phenylhexanoyl CoA (ACOAD16f)
   FAD + Phenyl Hexanoyl CoA Phe C160CoA + 2 H+ ⇌ FADH2 + Phenyl hexa 2 enoyl CoA  (cytosol)
   Genes: WP_056004063.1

66. 3 hydroxyacyl CoA dehydratase  3 hydroxyphenylhexanoyl CoA (ECOAH20)
   H2O + Phenyl hexa 2 enoyl CoA ⇌ 3 Hydroxyphenylhexanoyl CoA  (cytosol)
   Genes: WP_056003460.1

67. 3 hydroxyacyl CoA dehydrogenase  3 oxophenyhexanoyl CoA (HACD16i)
   3 Hydroxyphenylhexanoyl CoA + NAD+ → 3 Oxophenylhexanoyl CoA + H+ + NADH  (cytosol)

68. Acetyl CoA C acyltransferase  3 oxophenylhexanoyl CoA (KAT16)
   3 Oxophenylhexanoyl CoA + CoA → Acetyl-CoA + 4 Phenyl butyryl CoA Phe C4CoA  (cytosol)

69. Acyl CoA dehydrogenase  Phenylbutyryl CoA (ACOAD18f)
   FAD + 4 Phenyl butyryl CoA Phe C4CoA + 2 H+ ⇌ FADH2 + 4 Phenyl but 2 enoyl CoA  (cytosol)
   Genes: WP_056004063.1

70. 3 hydroxyacyl CoA dehydratase  3 hydroxyphenylbutyryl CoA (ECOAH22)
   H2O + 4 Phenyl but 2 enoyl CoA ⇌ 3 Hydroxyphenylbutanoyl CoA  (cytosol)
   Genes: WP_056003460.1

71. 3 hydroxyacyl CoA dehydrogenase  3 oxophenybutyryl CoA (HACD18i)
   3 Hydroxyphenylbutanoyl CoA + NAD+ → 3 Oxophenylbutanoyl CoA + H+ + NADH  (cytosol)

72. Acetyl CoA C acyltransferase  3 oxophenylbutyryl CoA (KAT18)
   3 Oxophenylbutanoyl CoA + CoA → Acetyl-CoA + Phenylacetyl-CoA  (cytosol)

73. Fatty acid  CoA ligase  Phenyl nonanoate transport via vectoral Co A coupling (FACOALP90t2pp)
   ATP [cytosol] + CoA [cytosol] + H+ [periplasm] + 9 Phenylnonanoic acid [periplasm] → AMP [cytosol] + H+ [cytosol] + Phenyl nonanoyl CoA Phe C90CoA [cytosol] + Diphosphate [cytosol]

74. Acyl CoA dehydrogenase  Phenylnonanoyl CoA (ACOAD13f)
   FAD + Phenyl nonanoyl CoA Phe C90CoA + 2 H+ ⇌ FADH2 + Phenyl nona 2 enoyl CoA  (cytosol)
   Genes: WP_056004063.1

75. 3 hydroxyacyl CoA dehydratase  3 hydroxyphenylnonanoyl CoA (ECOAH17)
   H2O + Phenyl nona 2 enoyl CoA ⇌ 3 Hydroxyphenylnonanoyl CoA  (cytosol)
   Genes: WP_056003460.1

76. 3 hydroxyacyl CoA dehydrogenase  3 oxophenynonanoyl CoA (HACD13i)
   3 Hydroxyphenylnonanoyl CoA + NAD+ → 3 Oxophenylnonanoyl CoA + H+ + NADH  (cytosol)

77. Acetyl CoA C acyltransferase  3 oxophenylnonanoyl CoA (KAT13)
   3 Oxophenylnonanoyl CoA + CoA → Acetyl-CoA + Phenyl Heptanoyl CoA Phe C70CoA  (cytosol)

78. Acyl CoA dehydrogenase  Phenylheptanoyl CoA (ACOAD15f)
   FAD + Phenyl Heptanoyl CoA Phe C70CoA + 2 H+ ⇌ FADH2 + Phenyl hepta 2 enoyl CoA  (cytosol)
   Genes: WP_056004063.1

79. 3 hydroxyacyl CoA dehydratase  3 hydroxyphenylheptanoyl CoA (ECOAH19)
   H2O + Phenyl hepta 2 enoyl CoA ⇌ 3 Hydroxyphenylheptanoyl CoA  (cytosol)
   Genes: WP_056003460.1

80. 3 hydroxyacyl CoA dehydrogenase  3 oxophenyheptanoyl CoA (HACD15i)
   3 Hydroxyphenylheptanoyl CoA + NAD+ → 3 Oxophenylheptanoyl CoA + H+ + NADH  (cytosol)

81. Acetyl CoA C acyltransferase  3 oxophenylheptanoyl CoA (KAT15)
   3 Oxophenylheptanoyl CoA + CoA → Acetyl-CoA + Phenyl Pentanoyl CoA Phe C50CoA  (cytosol)

82. Acyl CoA dehydrogenase  Phenylpentanoyl CoA (ACOAD17f)
   FAD + Phenyl Pentanoyl CoA Phe C50CoA + 2 H+ ⇌ FADH2 + Phenyl pent 2 enoyl CoA  (cytosol)
   Genes: WP_056004063.1

83. 3 hydroxyacyl CoA dehydratase  3 hydroxyphenylpentanoyl CoA (ECOAH21)
   H2O + Phenyl pent 2 enoyl CoA ⇌ 3 Hydroxyphenylpentanoyl CoA  (cytosol)
   Genes: WP_056003460.1

84. 3 hydroxyacyl CoA dehydrogenase  3 oxophenypentanoyl CoA (HACD17i)
   3 Hydroxyphenylpentanoyl CoA + NAD+ → 3 Oxophenylpentanoyl CoA + H+ + NADH  (cytosol)

85. Acetyl CoA C acyltransferase  3 oxophenylpentaoyl CoA (KAT17)
   3 Oxophenylpentanoyl CoA + CoA → Acetyl-CoA + 3 Phenyl propionyl CoA Phe C30 CoA  (cytosol)

86. Acyl CoA dehydrogenase  Phenylpropionyl CoA (ACOAD19f)
   FAD + 3 Phenyl propionyl CoA Phe C30 CoA + 2 H+ ⇌ Cinnamoyl CoA + FADH2  (cytosol)
   Genes: WP_056004063.1

87. Cinnamoyl CoA Hydrolase (CINNMCOAH)
   Cinnamoyl CoA + H2O → Trans-Cinnamate + CoA + H+  (cytosol)

88. Fatty acid  CoA ligase  6 acetylthiohexanoate transport via vectoral Co A coupling (FACOALT60t2pp)
   6 acetylthiohexanoic acid [periplasm] + ATP [cytosol] + CoA [cytosol] + H+ [periplasm] → 6 Acetylthiohexanoyl CoA [cytosol] + AMP [cytosol] + H+ [cytosol] + Diphosphate [cytosol]

89. Acyl CoA dehydrogenase  6 acetylthiohexanoyl CoA (ACOAD20f)
   6 Acetylthiohexanoyl CoA + FAD + 2 H+ ⇌ 6 acetylthiohex 2 enoyl CoA + FADH2  (cytosol)

90. 3 hydroxyacyl CoA dehydratase  3 hydroxy 6 acetylthiohexanoyl CoA (ECOAH23)
   6 acetylthiohex 2 enoyl CoA + H2O ⇌ 3 Hydroxy 6 acetylthiohexanoyl CoA  (cytosol)
   Genes: WP_056003460.1

91. 3 hydroxyacyl CoA dehydrogenase  3 oxo 6acetylthiohexanoyl CoA (HACD19i)
   3 Hydroxy 6 acetylthiohexanoyl CoA + NAD+ → 3 Oxo 6 acetylthiohexanoyl CoA + H+ + NADH  (cytosol)

92. Acetyl CoA C acyltransferase  3 oxo 6 acetylthiohexanoyl CoA (KAT19)
   3 Oxo 6 acetylthiohexanoyl CoA + CoA → 4 Acetylthiobutanoyl CoA + Acetyl-CoA  (cytosol)
   Genes: WP_055994757.1

93. Acyl CoA dehydrogenase  4 acetylthiobutanoyl CoA (ACOAD21f)
   4 Acetylthiobutanoyl CoA + FAD + 2 H+ ⇌ 4 acetylthiobut 2 enoyl CoA + FADH2  (cytosol)

94. 3 hydroxyacyl CoA dehydratase  3 hydroxy 4 acetylthiobutanoyl CoA (ECOAH24)
   4 acetylthiobut 2 enoyl CoA + H2O ⇌ 3 Hydroxy 4 acetylthiobutanyl CoA  (cytosol)
   Genes: WP_056003460.1

95. 3 hydroxyacyl CoA dehydrogenase  3 oxo  11Z  octadecenyl CoA (HACD20i)
   3 hydroxy 11Z octadecenyl CoA + NAD+ → 3 oxo 11Z octadecenyl CoA + H+ + NADH  (cytosol)

96. Acetyl CoA C acyltransferase  cis hexadec 9 enoyl CoA (KAT20)
   3 oxo 11Z octadecenyl CoA + CoA → Acetyl-CoA + Hexadecenoyl-CoA (n-C16:1CoA)  (cytosol)
   Genes: WP_055994757.1

97. 3 hydroxyacyl CoA dehydrogenase  3 oxo  9Z  hexadecenyl CoA (HACD21i)
   S 3 hydroxy 9Z hexadecenyl CoA + NAD+ → 3 oxo 9Z hexadecenyl CoA + H+ + NADH  (cytosol)

98. Acetyl CoA C acyltransferase  cis tetradec 7 enoyl CoA (KAT21)
   3 oxo 9Z hexadecenyl CoA + CoA → Acetyl-CoA + Tetradecenoyl-CoA (n-C14:1CoA)  (cytosol)
   Genes: WP_055994757.1

99. 3 hydroxyacyl CoA dehydrogenase  3 oxo  7Z  tetradecenyl CoA (HACD22i)
   S 3 hydroxy 7Z tetradecenyl CoA + NAD+ → 3 oxo 7Z tetradecenyl CoA + H+ + NADH  (cytosol)

100. Acetyl CoA C acyltransferase  cis dodedec 5 enoyl CoA  C121d5 (KAT22)
   3 oxo 7Z tetradecenyl CoA + CoA → Acetyl-CoA + Cis dodedec 5 enoyl CoA  (cytosol)
   Genes: WP_055994757.1

101. 3 hydroxyacyl CoA dehydrogenase  3 oxo  5Z  dodedecenyl CoA (HACD23i)
   S 3 hydroxy 5Z dodedecenyl CoA + NAD+ → 3 oxo 5Z dodedecenyl CoA + H+ + NADH  (cytosol)

102. Acetyl CoA C acyltransferase  cis dec 3 enoyl CoA  C101d3 (KAT23)
   3 oxo 5Z dodedecenyl CoA + CoA → Acetyl-CoA + 1-decanoyl-CoA  (cytosol)
   Genes: WP_055994757.1

103. Decenyl coa cis trans isomerization  cis dec 3 enoyl CoA (23CTI1)
   1-decanoyl-CoA → Trans-Dec-2-enoyl-CoA + H+  (cytosol)

104. 3 hydroxyacyl CoA dehydrogenase  3 oxo  9Z  octadecenyl CoA (HACD24i)
   S 3 hydroxy 9Z octadecenyl CoA + NAD+ → 3 oxo 9Z octadecenyl CoA + H+ + NADH  (cytosol)

105. Acetyl CoA C acyltransferase  cis hexadec 7 enoyl CoA (KAT24)
   3 oxo 9Z octadecenyl CoA + CoA → Acetyl-CoA + Cis hexadec 7 enoyl CoA  (cytosol)
   Genes: WP_055994757.1

106. 3 hydroxyacyl CoA dehydrogenase  3 oxo  7Z  hexadecenyl CoA (HACD25i)
   S 3 hydroxy 7Z hexadecenyl CoA + NAD+ → 3 oxo 7Z hexadecenyl CoA + H+ + NADH  (cytosol)

107. Acetyl CoA C acyltransferase  cis tetradec 5 enoyl CoA (KAT25)
   3 oxo 7Z hexadecenyl CoA + CoA → Acetyl-CoA + Cis tetradec 5 enoyl CoATetradecenoyl CoA n C141d5CoA  (cytosol)
   Genes: WP_055994757.1

108. 3 hydroxyacyl CoA dehydrogenase  3 oxo  5Z  tetradecenyl CoA (HACD26i)
   3-hydroxy-(5Z)-dodecenoyl-CoA + NAD+ → 3 oxo 5Z tetradecenyl CoA + H+ + NADH  (cytosol)

109. Acetyl CoA C acyltransferase  cis dodedec 3 enoyl CoA  C121d3 (KAT26)
   3 oxo 5Z tetradecenyl CoA + CoA → Acetyl-CoA + Cis dodedec 3 enoyl CoAdodedecenoyl CoA n C121d3CoA  (cytosol)
   Genes: WP_055994757.1

110. Dodecenyl coa cis trans isomerization  cis dodec 3 enoyl CoA (23CTI2)
   Cis dodedec 3 enoyl CoAdodedecenoyl CoA n C121d3CoA → Trans-Dodec-2-enoyl-CoA  (cytosol)

111. 3 hydroxyacyl CoA dehydrogenase  3 oxo  6Z  octadecenyl CoA (HACD27i)
   S 3 hydroxy 6Z octadecenyl CoA + NAD+ → 3 oxo 6Z octadecenyl CoA + H+ + NADH  (cytosol)

112. Acetyl CoA C acyltransferase  cis hexadec 4 enoyl CoA (KAT27)
   3 oxo 6Z octadecenyl CoA + CoA → Acetyl-CoA + Cis hexadec 4 enoyl CoA  (cytosol)
   Genes: WP_055994757.1

113. 3 hydroxyacyl CoA dehydrogenase  3 oxo  4Z  hexadecenyl CoA (HACD28i)
   S 3 hydroxy 4Z hexadecenyl CoA + NAD+ → 3 oxo 4Z hexadecenyl CoA + H+ + NADH  (cytosol)

114. Acetyl CoA C acyltransferase  cis tetradec 2 enoyl CoA (KAT28)
   3 oxo 4Z hexadecenyl CoA + CoA → Acetyl-CoA + Cis tetradec 2 enoyl CoATetradecenoyl CoA n C141 2Z CoA  (cytosol)
   Genes: WP_055994757.1

115. Cis trans enoyl CoA isomerase  cis tetradec 2 enoyl CoA (CTI1)
   Cis tetradec 2 enoyl CoATetradecenoyl CoA n C141 2Z CoA ⇌ Trans-Tetradec-2-enoyl-CoA  (cytosol)

116. 3 hydroxyacyl CoA dehydrogenase  3 oxo  9Z 12Z  octadec dienyl CoA (HACD29i)
   S 3 hydroxy 9Z 12Z octadecedienyl CoA + NAD+ → 3 oxo 9Z 12Z octadec dienyl CoA + H+ + NADH  (cytosol)

117. Acetyl CoA C acyltransferase  cis cis hexadec 7 10 dienoyl CoA (KAT29)
   3 oxo 9Z 12Z octadec dienyl CoA + CoA → Acetyl-CoA + Cis cis hexadec 7 10 dienoyl CoA  (cytosol)
   Genes: WP_055994757.1

118. 3 hydroxyacyl CoA dehydrogenase  3 oxo  7Z 10Z  hexadec dienyl CoA (HACD30i)
   3-hydroxy-(7Z,10Z)-hexadecadienoyl-CoA + NAD+ → 3-oxo-(7Z,10Z)-hexadecadienoyl-CoA + H+ + NADH  (cytosol)

119. Acetyl CoA C acyltransferase  cis cis tetradec 5 8 dienoyl CoA (KAT30)
   3-oxo-(7Z,10Z)-hexadecadienoyl-CoA + CoA → Acetyl-CoA + Cis cis tetradec 5 8 dienoyl CoA  (cytosol)
   Genes: WP_055994757.1

120. 3 hydroxyacyl CoA dehydrogenase  3 oxo  5Z 8Z  tetradec dienyl CoA (HACD31i)
   S 3 hydroxy 5Z 8Z tetradecedienyl CoA + NAD+ → 3 oxo 5Z 8Z tetradec dienyl CoA + H+ + NADH  (cytosol)

121. Acetyl CoA C acyltransferase  cis cis dodedec 3 6 dienoyl CoA (KAT31)
   3 oxo 5Z 8Z tetradec dienyl CoA + CoA → Acetyl-CoA + Cis cis dodedec 3 6 dienoyl CoA  (cytosol)
   Genes: WP_055994757.1

122. Cis trans isomerization  cis trans isomerization  3Z 6Z dodec dienoyl CoA (23CTI3)
   Cis cis dodedec 3 6 dienoyl CoA → Trans cis dodedec 2 6 dienoyl CoA  (cytosol)

123. 3 hydroxyacyl CoA dehydrogenase  3 oxo  6Z  dodedecenyl CoA (HACD32i)
   S 3 hydroxy 6Z dodedecenyl CoA + NAD+ → 3 oxo 6Z dodedecenyl CoA + H+ + NADH  (cytosol)

124. Acetyl CoA C acyltransferase  4 cis decenoyl CoA (KAT32)
   3 oxo 6Z dodedecenyl CoA + CoA → Acetyl-CoA + 4 cis decenoyl CoA  (cytosol)
   Genes: WP_055994757.1

125. 3 hydroxyacyl CoA dehydrogenase  3 oxo  4Z  decenyl CoA (HACD33i)
   3 Hydroxy 4Z decenoyl CoA + NAD+ → 3 oxo 4Z decenoyl CoA + H+ + NADH  (cytosol)

Genes: WP_056004063.1, WP_056003460.1, WP_200910764.1, WP_056001060.1, WP_055994757.1